One subsystem of EMBL GEMs Bacteroides uniformis ATCC 8492, a genome-scale metabolic model of Bacteroides uniformis ATCC 8492: 4 reactions and 7 genes.
The model file names no subsystems; reactions are grouped by the subsystem or pathway that their identifiers have in BiGG, VMH, KEGG or MetaCyc, so a group may be only a fragment of its pathway.

- Menaquinone 8 [cytosol] + Succinate [cytosol] + 2 H+ [periplasm] → Fumarate [cytosol] + 2 H+ [cytosol] + Menaquinol 8 [cytosol]. Fumarate reductase / succinate dehydrogenase (irreversible) (periplasmic, membrane potential dissipating), encoded by QWU49_RS04175 [WP_005830923_1] and QWU49_RS04180 [WP_005830924_1] and QWU49_RS04185 [WP_005830925_1].
- Butanoyl-CoA ⇌ Isobutyryl-CoA in the cytosol. Isobutyryl-CoA mutase (EC 5.4.99.13), no gene assigned.
- Myo-Inositol + NAD+ → H+ + NADH + 2-Inosose in the cytosol. Inositol 2-dehydrogenase (EC 1.1.1.18), encoded by QWU49_RS05735 [WP_005825902_1] or QWU49_RS01515 [WP_005829667_1] or QWU49_RS17860 [WP_005831805_1].
- ATP + Phosphate + Pyruvate → AMP + H+ + Phosphoenolpyruvate + Diphosphate in the cytosol. Pyruvate,phosphate dikinase. (EC 2.7.9.1), encoded by ppdK [WP_005828357_1].

Subsystem: Central Metabolism